A KEGG organism pathway
Organism: Metallosphaera sedula DSM 5348 (Prokaryotes > Archaea > Thermoproteota > Metallosphaera) (part 4 of 5)
Derived from the reference map by orthology, which does not show that the pathway is active here.

Further reactions
- Tetradecanoyl-CoA <=> trans-Tetradec-2-enoyl-CoA. Tetradecanoyl-CoA + FAD <=> trans-Tetradec-2-enoyl-CoA + FADH2 (R03990, EC 1.3.8.7). Catalysed by acyl-CoA dehydrogenase: Msed_1218.
- trans-Tetradec-2-enoyl-CoA <=> (S)-3-Hydroxytetradecanoyl-CoA. (S)-3-Hydroxytetradecanoyl-CoA <=> trans-Tetradec-2-enoyl-CoA + H2O (R04740, EC 4.2.1.17). Catalysed by enoyl-CoA hydratase: Msed_0384.
- Lauroyl-CoA <=> 2-trans-Dodecenoyl-CoA. Lauroyl-CoA + FAD <=> 2-trans-Dodecenoyl-CoA + FADH2 (R03857, EC 1.3.8.7). Catalysed by acyl-CoA dehydrogenase: Msed_1218.
- 2-trans-Dodecenoyl-CoA <=> (S)-3-Hydroxydodecanoyl-CoA. (S)-3-Hydroxydodecanoyl-CoA <=> 2-trans-Dodecenoyl-CoA + H2O (R04170, EC 4.2.1.17). Catalysed by enoyl-CoA hydratase: Msed_0384.
- Decanoyl-CoA <=> trans-Dec-2-enoyl-CoA. Decanoyl-CoA + FAD <=> trans-Dec-2-enoyl-CoA + FADH2 (R04754, EC 1.3.8.7). Catalysed by acyl-CoA dehydrogenase: Msed_1218.
- trans-Dec-2-enoyl-CoA <=> (S)-Hydroxydecanoyl-CoA. (S)-Hydroxydecanoyl-CoA <=> trans-Dec-2-enoyl-CoA + H2O (R04744, EC 4.2.1.17). Catalysed by enoyl-CoA hydratase: Msed_0384.
- Octanoyl-CoA <=> trans-Oct-2-enoyl-CoA. Octanoyl-CoA + FAD <=> trans-Oct-2-enoyl-CoA + FADH2 (R03777, EC 1.3.8.7). Catalysed by acyl-CoA dehydrogenase: Msed_1218.
- trans-Oct-2-enoyl-CoA <=> (S)-3-Hydroxyoctanoyl-CoA. (S)-3-Hydroxyoctanoyl-CoA <=> trans-Oct-2-enoyl-CoA + H2O (R04746, EC 4.2.1.17). Catalysed by enoyl-CoA hydratase: Msed_0384.
- Hexanoyl-CoA <=> trans-Hex-2-enoyl-CoA. Hexanoyl-CoA + FAD <=> trans-Hex-2-enoyl-CoA + FADH2 (R04751, EC 1.3.8.7). Catalysed by acyl-CoA dehydrogenase: Msed_1218.
- trans-Hex-2-enoyl-CoA <=> (S)-Hydroxyhexanoyl-CoA. (S)-Hydroxyhexanoyl-CoA <=> trans-Hex-2-enoyl-CoA + H2O (R04749, EC 4.2.1.17). Catalysed by enoyl-CoA hydratase: Msed_0384.
- 3-Oxohexanoyl-CoA <=> Butanoyl-CoA + Acetyl-CoA. Acetyl-CoA + Butanoyl-CoA <=> CoA + 3-Oxohexanoyl-CoA (R01177, EC 2.3.1.9). Catalysed by acetyl-CoA C-acetyltransferase: Msed_0270, Msed_0271, Msed_0386, Msed_0396, Msed_0656, Msed_1290, Msed_1647.
- Butanoyl-CoA <=> Crotonoyl-CoA. Butanoyl-CoA + FAD <=> FADH2 + Crotonoyl-CoA (R01175, EC 1.3.8.7). Catalysed by acyl-CoA dehydrogenase: Msed_1218.
- Dolichyl phosphate <=> N-Acetyl-D-glucosaminyldiphosphodolichol. UDP-N-acetyl-alpha-D-glucosamine + Dolichyl phosphate <=> UMP + N-Acetyl-D-glucosaminyldiphosphodolichol (R05969, EC 2.7.8.15). Catalysed by UDP-N-acetylglucosamine--dolichyl-phosphate N-acetylglucosaminephosphotransferase: Msed_2134.
- (2S)-Ethylmalonyl-CoA <=> (2R)-Ethylmalonyl-CoA (R09979, EC 5.1.99.1). Catalysed by methylmalonyl-CoA/ethylmalonyl-CoA epimerase: Msed_0639.
- D-Erythrose 4-phosphate + Glycerone phosphate <=> Sedoheptulose 1,7-bisphosphate. Sedoheptulose 1,7-bisphosphate <=> Glycerone phosphate + D-Erythrose 4-phosphate (R01829, EC 4.1.2.13). Catalysed by fructose-bisphosphate aldolase, class I: Msed_0237.
- 6-(Hydroxymethyl)-7,8-dihydropterin <=> 6-Hydroxymethyl-7,8-dihydropterin diphosphate. ATP + 6-(Hydroxymethyl)-7,8-dihydropterin <=> AMP + 6-Hydroxymethyl-7,8-dihydropterin diphosphate (R03503, EC 2.7.6.3). Catalysed by 2-amino-4-hydroxy-6-hydroxymethyldihydropteridine diphosphokinase: Msed_0624.
- 5'-Methylthioadenosine <=> S-Methyl-5-thio-D-ribose 1-phosphate. 5'-Methylthioadenosine + Orthophosphate <=> Adenine + S-Methyl-5-thio-D-ribose 1-phosphate (R01402, EC 2.4.2.28). Catalysed by 5'-methylthioadenosine phosphorylase: Msed_0689, Msed_1578.
- S-Methyl-5-thio-D-ribose 1-phosphate <=> S-Methyl-5-thio-D-ribulose 1-phosphate (R04420, EC 5.3.1.23). Catalysed by methylthioribose-1-phosphate isomerase: Msed_2269.
- L-2-Aminoadipate <=> 2-Oxoadipate. L-2-Aminoadipate + 2-Oxoglutarate <=> 2-Oxoadipate + L-Glutamate (R01939, EC 2.6.1.39). Catalysed by 2-aminoadipate transaminase: Msed_0892, Msed_2120.
- alpha-D-Glucose 6-phosphate <=> beta-D-Glucose 6-phosphate (R02739, EC 5.3.1.9). Catalysed by glucose/mannose-6-phosphate isomerase: Msed_1856, Msed_2078.
- L-Glutamate <=> L-Glutamyl-tRNA(Glu). tRNA(Glu) + L-Glutamate + ATP <=> L-Glutamyl-tRNA(Glu) + Diphosphate + AMP (R05578, EC 6.1.1.17). Catalysed by glutamyl-tRNA synthetase: Msed_2131.
- 2-Phosphoglycolate <=> Glycolate. 2-Phosphoglycolate + H2O <=> Glycolate + Orthophosphate (R01334, EC 3.1.3.18). Catalysed by phosphoglycolate phosphatase: Msed_2130.
- Glycolate + Oxygen <=> Glyoxylate + Hydrogen peroxide (R00475, EC 1.1.3.15). Catalysed by glycolate dehydrogenase FAD-linked subunit: Msed_0436, Msed_0553, Msed_1118; glycolate dehydrogenase FAD-binding subunit: Msed_0552; glycolate dehydrogenase iron-sulfur subunit: Msed_0554.
- Glyoxylate + L-Glutamate <=> 2-Oxoglutarate + Glycine. Glycine + 2-Oxoglutarate <=> Glyoxylate + L-Glutamate (R00372, EC 2.6.1.-). Catalysed by 2-aminoadipate transaminase: Msed_0892, Msed_2120.
- Glyoxylate <=> Glycine. L-Alanine + Glyoxylate <=> Pyruvate + Glycine (R00369, EC 2.6.1.-). Catalysed by 2-aminoadipate transaminase: Msed_0892, Msed_2120.
- 3-Ketoglutaryl-[acp] methyl ester <=> 3-Hydroxyglutaryl-[acp] methyl ester. 3-Ketoglutaryl-[acp] methyl ester + NADPH + H+ <=> 3-Hydroxyglutaryl-[acp] methyl ester + NADP+ (R10116, EC 1.1.1.100). Catalysed by 3-oxoacyl-[acyl-carrier protein] reductase: Msed_0345, Msed_1007, Msed_1223, Msed_1761, Msed_2072.
- 3-Ketopimeloyl-[acp] methyl ester <=> 3-Hydroxypimeloyl-[acp] methyl ester. 3-Ketopimeloyl-[acp] methyl ester + NADPH + H+ <=> 3-Hydroxypimeloyl-[acp] methyl ester + NADP+ (R10120, EC 1.1.1.100). Catalysed by 3-oxoacyl-[acyl-carrier protein] reductase: Msed_0345, Msed_1007, Msed_1223, Msed_1761, Msed_2072.
- D-Ribulose 1-phosphate <=> Glycerone phosphate. D-Ribulose 1-phosphate <=> Glycerone phosphate + Glycolaldehyde (R12696, EC 4.1.2.17). Catalysed by L-fuculose-phosphate aldolase: Msed_0929.
- 1,4-Dihydroxy-2-naphthoate + all-trans-Polyprenyl diphosphate <=> Demethylmenaquinol. all-trans-Polyprenyl diphosphate + 1,4-Dihydroxy-2-naphthoate <=> Demethylmenaquinol + Diphosphate + CO2 (R10757, EC 2.5.1.74). Catalysed by 1,4-dihydroxy-2-naphthoate polyprenyltransferase: Msed_1036.
- Demethylmenaquinol <=> Menaquinol. Demethylmenaquinol + S-Adenosyl-L-methionine <=> Menaquinol + S-Adenosyl-L-homocysteine (R09736, EC 2.1.1.163). Catalysed by demethylmenaquinone methyltransferase / 2-methoxy-6-polyprenyl-1,4-benzoquinol methylase: Msed_1237.
- 4-Hydroxybenzoate + all-trans-Polyprenyl diphosphate <=> 4-Hydroxy-3-polyprenylbenzoate. all-trans-Polyprenyl diphosphate + 4-Hydroxybenzoate <=> 4-Hydroxy-3-polyprenylbenzoate + Diphosphate (R05000, EC 2.5.1.39). Catalysed by 4-hydroxybenzoate polyprenyltransferase: Msed_2096.
- 4-Hydroxy-3-polyprenylbenzoate <=> 2-Polyprenylphenol. 2-Polyprenylphenol + CO2 <=> 4-Hydroxy-3-polyprenylbenzoate (R04985, EC 4.1.1.98). Catalysed by 4-hydroxy-3-polyprenylbenzoate decarboxylase: Msed_1697; flavin prenyltransferase: Msed_2219.
- 2-Methoxy-6-all-trans-polyprenyl-1,4-benzoquinol <=> 5-Methoxy-2-methyl-3-(all-trans-polyprenyl)benzene-1,4-diol. S-Adenosyl-L-methionine + 2-Methoxy-6-all-trans-polyprenyl-1,4-benzoquinol <=> S-Adenosyl-L-homocysteine + 5-Methoxy-2-methyl-3-(all-trans-polyprenyl)benzene-1,4-diol (R09737, EC 2.1.1.201). Catalysed by demethylmenaquinone methyltransferase / 2-methoxy-6-polyprenyl-1,4-benzoquinol methylase: Msed_1237.
- L-Aspartate 4-semialdehyde <=> (2S,4S)-4-Hydroxy-2,3,4,5-tetrahydrodipicolinate. L-Aspartate 4-semialdehyde + Pyruvate <=> (2S,4S)-4-Hydroxy-2,3,4,5-tetrahydrodipicolinate + H2O (R10147, EC 4.3.3.7). Catalysed by 4-hydroxy-tetrahydrodipicolinate synthase: Msed_2063.
- Xylitol <=> D-Xylulose. Xylitol + NAD+ <=> D-Xylulose + NADH + H+ (R01896, EC 1.1.1.14). Catalysed by L-iditol 2-dehydrogenase: Msed_0196.
- N-Succinyl-LL-2,6-diaminoheptanedioate <=> LL-2,6-Diaminoheptanedioate. N-Succinyl-LL-2,6-diaminoheptanedioate + H2O <=> Succinate + LL-2,6-Diaminoheptanedioate (R02734, EC 3.5.1.18). Catalysed by succinyl-diaminopimelate desuccinylase: Msed_1823.
- trans-Cinnamate <=> cis-3-(3-Carboxyethenyl)-3,5-cyclohexadiene-1,2-diol. trans-Cinnamate + Oxygen + NADH + H+ <=> cis-3-(3-Carboxyethenyl)-3,5-cyclohexadiene-1,2-diol + NAD+ (R06783, EC 1.14.12.19). Catalysed by 3-phenylpropionate/trans-cinnamate dioxygenase ferredoxin reductase component: Msed_0487.
- Phenylacetic acid <=> Phenylacetyl-CoA. ATP + Phenylacetic acid + CoA <=> AMP + Diphosphate + Phenylacetyl-CoA (R02539, EC 6.2.1.30). Catalysed by phenylacetate-CoA ligase: Msed_0388.
- 5-Carboxy-2-pentenoyl-CoA <=> (3S)-3-Hydroxyadipyl-CoA. 5-Carboxy-2-pentenoyl-CoA + H2O <=> (3S)-3-Hydroxyadipyl-CoA (R06942, EC 4.2.1.17). Catalysed by enoyl-CoA hydratase: Msed_0384.
- 3,4-Dihydroxy-L-phenylalanine <=> 4,5-seco-Dopa. 3,4-Dihydroxy-L-phenylalanine + Oxygen <=> 4,5-seco-Dopa (R08836, EC 1.13.11.-). Catalysed by 4,5-DOPA dioxygenase extradiol: Msed_0449.
- Nicotinate D-ribonucleotide <=> Deamino-NAD+. ATP + Nicotinate D-ribonucleotide <=> Diphosphate + Deamino-NAD+ (R03005, EC 2.7.7.1). Catalysed by nicotinamide-nucleotide adenylyltransferase: Msed_0004.
- Deamino-NAD+ <=> NAD+. ATP + Deamino-NAD+ + Ammonia <=> AMP + Diphosphate + NAD+ (R00189, EC 6.3.1.5). Catalysed by NAD+ synthase: Msed_0716.
- 3-Methylbutanoyl-CoA <=> 3-Methylcrotonyl-CoA. 3-Methylbutanoyl-CoA + FAD <=> 3-Methylcrotonyl-CoA + FADH2 (R04095, EC 1.3.8.7). Catalysed by acyl-CoA dehydrogenase: Msed_1218.
- 3-Methylglutaconyl-CoA <=> (S)-3-Hydroxy-3-methylglutaryl-CoA. (S)-3-Hydroxy-3-methylglutaryl-CoA <=> 3-Methylglutaconyl-CoA + H2O (R02085, EC 4.2.1.18). Catalysed by methylglutaconyl-CoA hydratase: Msed_0566.
- Oxaloacetate <=> L-Aspartate. L-Aspartate + 2-Oxoglutarate <=> Oxaloacetate + L-Glutamate (R00355, EC 2.6.1.1). Catalysed by aspartate aminotransferase: Msed_1684.
- Coenzyme M 7-mercaptoheptanoylthreonine-phosphate heterodisulfide <=> Coenzyme B + Coenzyme M. Coenzyme B + Coenzyme M + 2 Oxidized ferredoxin <=> Coenzyme M 7-mercaptoheptanoylthreonine-phosphate heterodisulfide + 2 Reduced ferredoxin + 2 H+ (R11931, EC 1.8.7.3). Catalysed by heterodisulfide reductase subunit A2: Msed_1545; heterodisulfide reductase subunit B2: Msed_1542, Msed_1546; heterodisulfide reductase subunit C2: Msed_1543, Msed_1547.
- Coenzyme M 7-mercaptoheptanoylthreonine-phosphate heterodisulfide <=> Coenzyme B + Coenzyme M. Coenzyme B + Coenzyme M + 2 Coenzyme F420 + 2 Reduced ferredoxin + 2 H+ <=> Coenzyme M 7-mercaptoheptanoylthreonine-phosphate heterodisulfide + 2 Reduced coenzyme F420 + 2 Oxidized ferredoxin (R11928, EC 1.8.98.4). Catalysed by heterodisulfide reductase subunit A2: Msed_1545; heterodisulfide reductase subunit B2: Msed_1542, Msed_1546; heterodisulfide reductase subunit C2: Msed_1543, Msed_1547.
- Coenzyme M 7-mercaptoheptanoylthreonine-phosphate heterodisulfide <=> Coenzyme B + Coenzyme M. Coenzyme B + Coenzyme M + 2 Reduced ferredoxin + 2 H+ <=> Coenzyme M 7-mercaptoheptanoylthreonine-phosphate heterodisulfide + 2 Oxidized ferredoxin + 2 Hydrogen (R11943, EC 1.8.98.5). Catalysed by heterodisulfide reductase subunit A2: Msed_1545; heterodisulfide reductase subunit B2: Msed_1542, Msed_1546; heterodisulfide reductase subunit C2: Msed_1543, Msed_1547.
- Coenzyme M 7-mercaptoheptanoylthreonine-phosphate heterodisulfide <=> Coenzyme B + Coenzyme M. Coenzyme B + Coenzyme M + 2 Reduced ferredoxin + 2 CO2 + 2 H+ <=> Coenzyme M 7-mercaptoheptanoylthreonine-phosphate heterodisulfide + 2 Oxidized ferredoxin + 2 Formate (R11944, EC 1.8.98.6). Catalysed by heterodisulfide reductase subunit A2: Msed_1545; heterodisulfide reductase subunit B2: Msed_1542, Msed_1546; heterodisulfide reductase subunit C2: Msed_1543, Msed_1547.
- L-Glutamate <=> N-Acetyl-L-glutamate. Acetyl-CoA + L-Glutamate <=> CoA + N-Acetyl-L-glutamate (R00259, EC 2.3.1.1). Catalysed by N-acetylglutamate synthase: Msed_1411.
- Indoleglycerol phosphate <=> Indole. Indoleglycerol phosphate <=> Indole + D-Glyceraldehyde 3-phosphate (R02340, EC 4.2.1.20). Catalysed by tryptophan synthase alpha chain: Msed_1690; tryptophan synthase beta chain: Msed_1691.
- Acetate <=> Acetyl-CoA. ATP + Acetate + CoA <=> AMP + Diphosphate + Acetyl-CoA (R00235, EC 6.2.1.1). Catalysed by acetyl-CoA synthetase: Msed_0267, Msed_1291, Msed_1353.
- (S)-Malate <=> Glyoxylate. (S)-Malate + CoA <=> Acetyl-CoA + H2O + Glyoxylate (R00472, EC 2.3.3.9). Catalysed by malate synthase: Msed_1042.
- ADP-glucose <=> Amylose. ADP-glucose + Amylose <=> ADP + Amylose (R02421, EC 2.4.1.21). Catalysed by starch synthase: Msed_1417.
- L-Threonine <=> 2-Oxobutanoate. L-Threonine <=> 2-Oxobutanoate + Ammonia (R00996, EC 4.3.1.19). Catalysed by threonine dehydratase: Msed_0011.
- 7,8-Dihydroneopterin 3'-triphosphate <=> 6-Pyruvoyltetrahydropterin. 7,8-Dihydroneopterin 3'-triphosphate <=> 6-Pyruvoyltetrahydropterin + Triphosphate (R04286, EC 4.2.3.12). Catalysed by 6-pyruvoyltetrahydropterin/6-carboxytetrahydropterin synthase: Msed_0629.
- Ammonia <=> L-Glutamine. ATP + L-Glutamate + Ammonia <=> ADP + Orthophosphate + L-Glutamine (R00253, EC 6.3.1.2). Catalysed by glutamine synthetase: Msed_0602, Msed_1612.
- (2R)-3-Sulfolactate <=> 3-Sulfopyruvate. (2R)-3-Sulfolactate + NAD+ <=> 3-Sulfopyruvate + NADH + H+ (R07136, EC 1.1.1.37). Catalysed by malate dehydrogenase: Msed_0455.
- L-Serine <=> Pyruvate. L-Serine <=> Pyruvate + Ammonia (R00220, EC 4.3.1.19). Catalysed by threonine dehydratase: Msed_0011.
- 1D-myo-Inositol 3-phosphate <=> myo-Inositol. 1D-myo-Inositol 3-phosphate + H2O <=> myo-Inositol + Orthophosphate (R01187, EC 3.1.3.25). Catalysed by myo-inositol-1(or 4)-monophosphatase: Msed_0633.
- (S)-1-Pyrroline-5-carboxylate <=> L-Proline. L-Proline + NADP+ <=> (S)-1-Pyrroline-5-carboxylate + NADPH + H+ (R01251, EC 1.5.1.2). Catalysed by pyrroline-5-carboxylate reductase: Msed_0977.
- 2-Oxo-2,3-dihydrofuran-5-acetate <=> 3-Oxoadipate. 2-Oxo-2,3-dihydrofuran-5-acetate + H2O <=> 3-Oxoadipate (R02991, EC 3.1.1.24). Catalysed by 3-oxoadipate enol-lactonase: Msed_2122.
- (S)-1-Pyrroline-5-carboxylate <=> L-Proline. L-Proline + NAD+ <=> (S)-1-Pyrroline-5-carboxylate + NADH + H+ (R01248, EC 1.5.1.2). Catalysed by pyrroline-5-carboxylate reductase: Msed_0977.
- alpha-Carotene <=> Zeinoxanthin. alpha-Carotene + 2 Reduced ferredoxin + H+ + Oxygen <=> Zeinoxanthin + 2 Oxidized ferredoxin + H2O (R07530, EC 1.14.15.24). Catalysed by beta-carotene 3-hydroxylase: Msed_1074.
- Canthaxanthin <=> Phoenicoxanthin. Canthaxanthin + 2 Reduced ferredoxin + H+ + Oxygen <=> Phoenicoxanthin + 2 Oxidized ferredoxin + H2O (R07568, EC 1.14.15.24). Catalysed by beta-carotene 3-hydroxylase: Msed_1074.
- Phoenicoxanthin <=> Astaxanthin. Phoenicoxanthin + 2 Reduced ferredoxin + H+ + Oxygen <=> Astaxanthin + 2 Oxidized ferredoxin + H2O (R07572, EC 1.14.15.24). Catalysed by beta-carotene 3-hydroxylase: Msed_1074.
- 3-Phospho-D-glycerate <=> 3-Phosphonooxypyruvate. 3-Phospho-D-glycerate + NAD+ <=> 3-Phosphonooxypyruvate + NADH + H+ (R01513, EC 1.1.1.95). Catalysed by D-3-phosphoglycerate dehydrogenase / 2-oxoglutarate reductase: Msed_1675.
- Phenylpyruvate <=> L-Phenylalanine. L-Phenylalanine + 2-Oxoglutarate <=> Phenylpyruvate + L-Glutamate (R00694, EC 2.6.1.1, 2.6.1.9). Catalysed by aspartate aminotransferase: Msed_1684; histidinol-phosphate aminotransferase: Msed_1942.
- 4-Aminobutanoate <=> Succinate semialdehyde. 4-Aminobutanoate + 2-Oxoglutarate <=> Succinate semialdehyde + L-Glutamate (R01648, EC 2.6.1.19). Catalysed by 4-aminobutyrate aminotransferase: Msed_0275.
- L-Glutamate 5-semialdehyde <=> L-Glutamate. L-Glutamate 5-semialdehyde + NADP+ + H2O <=> L-Glutamate + NADPH + H+ (R13148, EC 1.2.1.88). Catalysed by 1-pyrroline-5-carboxylate dehydrogenase: Msed_0367.
- UDP-glucose <=> UDP-6-sulfoquinovose. UDP-glucose + Sulfite <=> UDP-6-sulfoquinovose + H2O (R05775, EC 3.13.1.1). Catalysed by UDP-sulfoquinovose synthase: Msed_0241.
- D-Glucose 1-phosphate <=> D-Glucose 6-phosphate (R08639, EC 5.4.2.2). Catalysed by phosphomannomutase / phosphoglucomutase: Msed_0223.
- Tetrathionate <=> Sulfur + Thiosulfate + Sulfate. Tetrathionate + H2O <=> Thiosulfate + Sulfur + Sulfate + H+ (R13400, EC 3.12.1.-). Catalysed by tetrathionate hydrolase: Msed_0804.
- Hexadecanoic acid <=> Palmitoyl-CoA. ATP + Hexadecanoic acid + CoA <=> AMP + Palmitoyl-CoA + Diphosphate (R01280, EC 6.2.1.3). Catalysed by long-chain-fatty-acid---CoA ligase: Msed_1015, Msed_1615.
- Ubiquinone + NADH + H+ => Ubiquinol + NAD+. Ubiquinone + NADH + H+ + 4 H+ <=> Ubiquinol + NAD+ + 4 H+ (R11945, EC 7.1.1.2). Catalysed by NADH-quinone oxidoreductase subunit A: Msed_1895; NADH-quinone oxidoreductase subunit B: Msed_2012; NADH-quinone oxidoreductase subunit C: Msed_1896; NADH-quinone oxidoreductase subunit D: Msed_1897; NADH-quinone oxidoreductase subunit H: Msed_1898; NADH-quinone oxidoreductase subunit I: Msed_1899; NADH-quinone oxidoreductase subunit J: Msed_1900; NADH-quinone oxidoreductase subunit K: Msed_1901; NADH-quinone oxidoreductase subunit N: Msed_1903; NADH-quinone oxidoreductase subunit L/M: Msed_1902.
- D-Ribose 5-phosphate <=> 5-Phospho-alpha-D-ribose 1-diphosphate. ATP + D-Ribose 5-phosphate <=> AMP + 5-Phospho-alpha-D-ribose 1-diphosphate (R01049, EC 2.7.6.1). Catalysed by ribose-phosphate pyrophosphokinase: Msed_1790.
- (Glc)3 (GlcNAc)2 (Man)9 (PP-Dol)1 + Protein asparagine <=> Dolichyl diphosphate + (Glc)3 (GlcNAc)2 (Man)9 (Asn)1. Protein asparagine + G00008 <=> Dolichyl diphosphate + G00009 (R05976, EC 2.4.99.18). Catalysed by dolichyl-diphosphooligosaccharide---protein glycosyltransferase: Msed_1805.
- ADP + Orthophosphate <=> ATP + H2O. ATP + H2O <=> ADP + Orthophosphate (R00086, EC 3.6.1.15). Catalysed by nucleoside-triphosphatase: Msed_0721.
- D-Ribose 5-phosphate + D-Glyceraldehyde 3-phosphate + L-Glutamine <=> Pyridoxal phosphate. D-Ribose 5-phosphate + D-Glyceraldehyde 3-phosphate + L-Glutamine <=> Pyridoxal phosphate + L-Glutamate + 3 H2O + Orthophosphate (R10089, EC 4.3.3.6). Catalysed by pyridoxal 5'-phosphate synthase pdxS subunit: Msed_1923; pyridoxal 5'-phosphate synthase pdxT subunit: Msed_1924.
- 2-Oxoadipate <=> Glutaryl-CoA. 2-Oxoadipate + CoA + NAD+ <=> Glutaryl-CoA + CO2 + NADH + H+ (R01933, EC 1.2.1.-). Catalysed by dihydrolipoyl dehydrogenase: Msed_1091, Msed_1551, Msed_1971, Msed_2009.
- 3-Oxostearoyl-[acp] <=> (3R)-3-Hydroxyoctadecanoyl-[acyl-carrier protein]. 3-Oxostearoyl-[acp] + NADPH + H+ <=> (3R)-3-Hydroxyoctadecanoyl-[acyl-carrier protein] + NADP+ (R07763, EC 1.1.1.100). Catalysed by 3-oxoacyl-[acyl-carrier protein] reductase: Msed_0345, Msed_1007, Msed_1223, Msed_1761, Msed_2072.
- Octanoic acid <=> [Lipoyl-carrier protein E2]-N6-octanoyl-L-lysine. ATP + Octanoic acid + Lipoyl-carrier protein E2 <=> [Lipoyl-carrier protein E2]-N6-octanoyl-L-lysine + AMP + Diphosphate (R12429, EC 6.3.1.20). Catalysed by lipoate---protein ligase: Msed_1480, Msed_1506, Msed_1560.
- Links beta-Carotene and Zeaxanthin. beta-Carotene + 4 Reduced ferredoxin + 2 H+ + 2 Oxygen <=> Zeaxanthin + 4 Oxidized ferredoxin + 2 H2O (R09747, EC 1.14.15.24). Catalysed by beta-carotene 3-hydroxylase: Msed_1074.
- 3-Oxopropanoate <=> beta-Alanine. beta-Alanine + 2-Oxoglutarate <=> 3-Oxopropanoate + L-Glutamate (R00908, EC 2.6.1.19). Catalysed by 4-aminobutyrate aminotransferase: Msed_0275.
- 2-Chloro-3-oxoadipate <=> 2,5-Dichloro-4-oxohex-2-enedioate. 2,5-Dichloro-4-oxohex-2-enedioate + 2 NADH + 2 H+ <=> 2-Chloro-3-oxoadipate + Hydrochloric acid + 2 NAD+ (R06848, EC 1.3.1.32). Catalysed by maleylacetate reductase: Msed_1062.
- 2,5-Dichloro-4-oxohex-2-enedioate <=> 2,5-Dichloro-carboxymethylenebut-2-en-4-olide. 2,5-Dichloro-carboxymethylenebut-2-en-4-olide + H2O <=> 2,5-Dichloro-4-oxohex-2-enedioate (R06835, EC 3.1.1.45). Catalysed by carboxymethylenebutenolidase: Msed_1285.
- L-Glutamate <=> L-Glutamine. L-Glutamine + H2O <=> L-Glutamate + Ammonia (R00256, EC 3.5.1.2, 6.3.5.5). Catalysed by carbamoyl-phosphate synthase large subunit: Msed_1990; carbamoyl-phosphate synthase small subunit: Msed_1989; phosphoribosylformylglycinamidine synthase subunit PurQ / glutaminase: Msed_1979.
- 2-Oxoglutaramate <=> 2-Oxoglutarate. 2-Oxoglutaramate + H2O <=> 2-Oxoglutarate + Ammonia (R00269, EC 3.5.1.3). Catalysed by omega-amidase: Msed_0531.
- L-Glutamate <=> (S)-1-Pyrroline-5-carboxylate. (S)-1-Pyrroline-5-carboxylate + NAD+ + 2 H2O <=> L-Glutamate + NADH + H+ (R00707, EC 1.2.1.88). Catalysed by 1-pyrroline-5-carboxylate dehydrogenase: Msed_0367.
- 2-Oxoglutarate <=> L-Glutamate. L-Glutamate + NAD+ + H2O <=> 2-Oxoglutarate + Ammonia + NADH + H+ (R00243, EC 1.4.1.3). Catalysed by glutamate dehydrogenase (NAD(P)+): Msed_2074.
- (4R)-4-Hydroxy-2-oxoglutarate <=> L-erythro-4-Hydroxyglutamate. L-erythro-4-Hydroxyglutamate + 2-Oxoglutarate <=> (4R)-4-Hydroxy-2-oxoglutarate + L-Glutamate (R05052, EC 2.6.1.1). Catalysed by aspartate aminotransferase: Msed_1684.
- L-erythro-4-Hydroxyglutamate <=> L-1-Pyrroline-3-hydroxy-5-carboxylate. L-1-Pyrroline-3-hydroxy-5-carboxylate + NAD+ + 2 H2O <=> L-erythro-4-Hydroxyglutamate + NADH + H+ (R04444, EC 1.2.1.88). Catalysed by 1-pyrroline-5-carboxylate dehydrogenase: Msed_0367.
- L-erythro-4-Hydroxyglutamate <=> L-1-Pyrroline-3-hydroxy-5-carboxylate. L-1-Pyrroline-3-hydroxy-5-carboxylate + NADP+ + 2 H2O <=> L-erythro-4-Hydroxyglutamate + NADPH + H+ (R04445, EC 1.2.1.88). Catalysed by 1-pyrroline-5-carboxylate dehydrogenase: Msed_0367.
- L-erythro-4-Hydroxyglutamate <=> L-4-Hydroxyglutamate semialdehyde. L-erythro-4-Hydroxyglutamate + NADH + H+ <=> L-4-Hydroxyglutamate semialdehyde + NAD+ + H2O (R05051, EC 1.2.1.88). Catalysed by 1-pyrroline-5-carboxylate dehydrogenase: Msed_0367.
- Glyoxylate <=> Glycolate. Glycolate + Acceptor <=> Glyoxylate + Reduced acceptor (R00476, EC 1.1.99.14). Catalysed by glycolate dehydrogenase FAD-linked subunit: Msed_0436, Msed_0553, Msed_1118; glycolate dehydrogenase FAD-binding subunit: Msed_0552; glycolate dehydrogenase iron-sulfur subunit: Msed_0554.
- Acetate <=> Acetyl-CoA. ATP + Acetate + CoA <=> ADP + Acetyl-CoA + Orthophosphate (R00229, EC 6.2.1.13). Catalysed by acetate---CoA ligase (ADP-forming): Msed_1399.
- Acetate <=> Acetyl adenylate. ATP + Acetate <=> Diphosphate + Acetyl adenylate (R00316, EC 6.2.1.1). Catalysed by acetyl-CoA synthetase: Msed_0267, Msed_1291, Msed_1353.
- Acetyl adenylate <=> Acetyl-CoA. Acetyl adenylate + CoA <=> AMP + Acetyl-CoA (R00236, EC 6.2.1.1). Catalysed by acetyl-CoA synthetase: Msed_0267, Msed_1291, Msed_1353.
- Acetyl phosphate <=> Acetate. Acetyl phosphate + H2O <=> Acetate + Orthophosphate (R00317, EC 3.6.1.7). Catalysed by acylphosphatase: Msed_1692.
- Pyruvate <=> Acetyl-CoA. Pyruvate + CoA + NAD+ <=> Acetyl-CoA + CO2 + NADH + H+ (R00209, EC 1.2.1.104). Catalysed by dihydrolipoyl dehydrogenase: Msed_1091, Msed_1551, Msed_1971, Msed_2009.
- L-Cysteate <=> 3-Sulfopyruvate. L-Cysteate + 2-Oxoglutarate <=> 3-Sulfopyruvate + L-Glutamate (R02433, EC 2.6.1.1). Catalysed by aspartate aminotransferase: Msed_1684.
- Pyruvate <=> Mercaptopyruvate. Mercaptopyruvate + Thioredoxin <=> Hydrogen sulfide + Pyruvate + Thioredoxin disulfide (R03105, EC 2.8.1.2). Catalysed by thiosulfate/3-mercaptopyruvate sulfurtransferase: Msed_0356, Msed_1210.
- 3-Sulfinylpyruvate <=> 3-Sulfino-L-alanine. 3-Sulfino-L-alanine + 2-Oxoglutarate <=> 3-Sulfinylpyruvate + L-Glutamate (R02619, EC 2.6.1.1). Catalysed by aspartate aminotransferase: Msed_1684.
- Mercaptopyruvate <=> L-Cysteine. L-Cysteine + 2-Oxoglutarate <=> Mercaptopyruvate + Glutamate (R00896, EC 2.6.1.1). Catalysed by aspartate aminotransferase: Msed_1684.
- Phosphoenolpyruvate <=> Pyruvate. Nucleoside triphosphate + Pyruvate <=> NDP + Phosphoenolpyruvate (R02320, EC 2.7.1.40). Catalysed by pyruvate kinase: Msed_1412.
- Glyoxylate <=> Glycolate. Glycolate + NAD+ <=> Glyoxylate + NADH + H+ (R00717, EC 1.1.1.26). Catalysed by glyoxylate reductase: Msed_0256.
- 2-Oxoglutarate <=> Succinyl-CoA. 2-Oxoglutarate + CoA + NAD+ <=> Succinyl-CoA + CO2 + NADH + H+ (R08549, EC 1.2.1.105). Catalysed by dihydrolipoyl dehydrogenase: Msed_1091, Msed_1551, Msed_1971, Msed_2009.
- D-Glutamate <=> D-Glutamine. D-Glutamine + H2O <=> D-Glutamate + Ammonia (R01579, EC 3.5.1.2). Catalysed by phosphoribosylformylglycinamidine synthase subunit PurQ / glutaminase: Msed_1979.
- 5'-Methylthioadenosine <=> 5'-S-Methyl-5'-thioinosine. 5'-Methylthioadenosine + H2O <=> 5'-S-Methyl-5'-thioinosine + Ammonia (R09660, EC 3.5.4.31). Catalysed by 5-methylthioadenosine/S-adenosylhomocysteine deaminase: Msed_2026.
- 2-Methylpropanoyl-CoA <=> 2-Methylprop-2-enoyl-CoA. 2-Methylpropanoyl-CoA + Acceptor <=> 2-Methylprop-2-enoyl-CoA + Reduced acceptor (R02661, EC 1.3.8.7). Catalysed by acyl-CoA dehydrogenase: Msed_1218.
- 2-Methylprop-2-enoyl-CoA <=> (S)-3-Hydroxyisobutyryl-CoA. 2-Methylprop-2-enoyl-CoA + H2O <=> (S)-3-Hydroxyisobutyryl-CoA (R04224, EC 4.2.1.17). Catalysed by enoyl-CoA hydratase: Msed_0384.
- (S)-3-Hydroxyisobutyrate <=> (S)-Methylmalonate semialdehyde. (S)-3-Hydroxyisobutyrate + NAD+ <=> (S)-Methylmalonate semialdehyde + NADH + H+ (R05066, EC 1.1.1.31). Catalysed by 3-hydroxyisobutyrate dehydrogenase: Msed_1759.
- 4-Hydroxyphenylacetate <=> 3,4-Dihydroxyphenylacetate. 4-Hydroxyphenylacetate + Oxygen + NADH + H+ <=> 3,4-Dihydroxyphenylacetate + NAD+ + H2O (R02698, EC 1.14.14.9). Catalysed by 4-hydroxyphenylacetate 3-monooxygenase: Msed_0996, Msed_1776.
- Itaconate <=> Itaconyl-CoA. ATP + Itaconate + CoA <=> ADP + Orthophosphate + Itaconyl-CoA (R02404, EC 6.2.1.5). Catalysed by succinyl-CoA synthetase alpha subunit: Msed_1581; succinyl-CoA synthetase beta subunit: Msed_1582.
- Guanosine 3'-diphosphate 5'-triphosphate <=> Guanosine 3',5'-bis(diphosphate). Guanosine 3'-diphosphate 5'-triphosphate + H2O <=> Guanosine 3',5'-bis(diphosphate) + Orthophosphate (R03409, EC 3.6.1.11, 3.6.1.40). Catalysed by exopolyphosphatase / guanosine-5'-triphosphate,3'-diphosphate pyrophosphatase: Msed_0981.
- GDP <=> GTP. GTP + Pyruvate <=> GDP + Phosphoenolpyruvate (R00430, EC 2.7.1.40). Catalysed by pyruvate kinase: Msed_1412.
- GTP <=> 3',5'-Cyclic GMP. GTP <=> 3',5'-Cyclic GMP + Diphosphate (R00434, EC 4.6.1.1). Catalysed by adenylate cyclase, class 2: Msed_0006.
- dGTP <=> dGMP. dGTP + H2O <=> dGMP + Diphosphate (R01855, EC 3.6.1.-). Catalysed by XTP/dITP diphosphohydrolase: Msed_2226.
- GTP <=> 2-Amino-5-formylamino-6-(5-phospho-D-ribosylamino)pyrimidin-4(3H)-one. GTP + 3 H2O <=> 2-Amino-5-formylamino-6-(5-phospho-D-ribosylamino)pyrimidin-4(3H)-one + 2 Orthophosphate (R07306, EC 3.5.4.29). Catalysed by GTP cyclohydrolase IIa: Msed_0049.
- Folinic acid <=> 5,10-Methenyltetrahydrofolate. ATP + Folinic acid + H+ <=> ADP + Orthophosphate + 5,10-Methenyltetrahydrofolate (R02301, EC 6.3.3.2). Catalysed by 5-formyltetrahydrofolate cyclo-ligase: Msed_0498.
- Methanethiol <=> Hydrogen sulfide. Methanethiol + Oxygen + H2O <=> Hydrogen sulfide + Formaldehyde + Hydrogen peroxide (R01851, EC 1.8.3.4). Catalysed by methanethiol oxidase: Msed_0967.
- Thiosulfate <=> Sulfite. Thiosulfate + Cyanide ion <=> Sulfite + Thiocyanate (R01931, EC 2.8.1.1). Catalysed by thiosulfate/3-mercaptopyruvate sulfurtransferase: Msed_0356, Msed_1210.
- Adenylyl sulfate <=> P1,P4-Bis(5'-adenosyl)tetraphosphate. Adenylyl sulfate + ATP <=> Sulfate + P1,P4-Bis(5'-adenosyl)tetraphosphate (R01618, EC 2.7.7.53). Catalysed by ATP adenylyltransferase: Msed_0010.
- P1,P4-Bis(5'-adenosyl)tetraphosphate <=> ADP. ADP + ATP <=> Orthophosphate + P1,P4-Bis(5'-adenosyl)tetraphosphate (R00126, EC 2.7.7.53). Catalysed by ATP adenylyltransferase: Msed_0010.
- ATP <=> 3',5'-Cyclic AMP. ATP <=> 3',5'-Cyclic AMP + Diphosphate (R00089, EC 4.6.1.1). Catalysed by adenylate cyclase, class 2: Msed_0006.
- dATP <=> dADP. dATP + Pyruvate <=> dADP + Phosphoenolpyruvate (R01138, EC 2.7.1.40). Catalysed by pyruvate kinase: Msed_1412.
- dADP <=> dAMP. ATP + dAMP <=> ADP + dADP (R01547, EC 2.7.4.3). Catalysed by adenylate kinase: Msed_0115; adenylate kinase: Msed_2172.

The pathway described above: Metabolic pathways - Metallosphaera sedula DSM 5348
KEGG pathway mse01100
